Gut microbiome atlas model msp_0522: Chlorocyclohexane and chlorobenzene degradation
Organism: Anaerotruncus colihominis (metagenomic species pangenome msp_0522)
5 reactions.
The model file names no subsystems; reactions are grouped by the subsystem or pathway that their identifiers have in BiGG, VMH, KEGG or MetaCyc, so a group may be only a fragment of its pathway.

1. Chloroacetic acid halidohydrolase, EC 3.8.1.2, 3.8.1.3
   H2O + Chloroacetic acid ⇌ H+ + Cl- + Glycolate  (cytosol)

2. 1,3,4,6-Tetrachloro-1,4-cyclohexadiene chlorohydrolase, EC 3.8.1.5
   H2O + 1,3,4,6-Tetrachloro-1,4-cyclohexadiene ⇌ H+ + Cl- + 2,4,5-Trichloro-2,5-cyclohexadiene-1-ol  (cytosol)

3. rxn03671, EC 3.8.1.5
   H2O + 2,4,5-Trichloro-2,5-cyclohexadiene-1-ol ⇌ H+ + Cl- + 2,5-Dichloro-2,5-cyclohexadiene-1,4-diol  (cytosol)

4. beta-hexachlorocyclohexane halidohydrolase, EC 3.8.1.5
   H2O + beta-BHC ⇌ H+ + Cl- + beta-2,3,4,5,6-Pentachlorocyclohexanol  (cytosol)

5. beta-2,3,4,5,6-Pentachlorocyclohexanol halidohydrolase, EC 3.8.1.5
   H2O + beta-2,3,4,5,6-Pentachlorocyclohexanol ⇌ H+ + Cl- + beta-2,3,5,6-Tetrachloro-1,4-cyclohexanediol  (cytosol)